Organism: Bos taurus
Category: Metabolic

Summary
A triglyceride (TG, triacylglycerol, TAG, or triacylglyceride) is an ester derived from glycerol and three fatty acids. Triglycerides are the main constituents of body fat in humans and other animals, as well as vegetable fat. They are also present in the blood to enable the bidirectional transference of adipose fat and blood glucose from the liver, and are a major component of human skin oils (Wikipedia). De novo biosynthesis of triglycerides is also known as the phosphatidic acid pathway, and it is mainly associated with the liver and adipose tissue. All membrane-localized enzymes are coloured dark green in the image. First, dihydroxyacetone phosphate (or glycerone phosphate) from glycolysis is used by the cytosolic enzyme glycerol-3-phosphate dehydrogenase [NAD(+)] to synthesize sn-glycerol 3-phosphate. Second, the mitochondrial outer membrane enzyme glycerol-3-phosphate acyltransferase esterifies an acyl-group to the sn-1 position of sn-glycerol 3-phosphate to form 1-acyl-sn-glycerol 3-phosphate (lysophosphatidic acid or LPA). The next three steps are localized to the endoplasmic reticulum membrane. The enzyme 1-acyl-sn-glycerol-3-phosphate acyltransferase converts LPA into phosphatidic acid (1,2-diacyl-sn-glycerol 3-phosphate) by esterifying an acyl-group to the sn-2 position of the glycerol backbone. Next, magnesium-dependent phosphatidate phosphatase catalyzes the conversion of phosphatidic acid into diacylglycerol. Last, the enzyme diacylglycerol O-acyltransferase synthesizes triacylglycerol from diacylglycerol and a fatty acyl-CoA.

Reactions and transport
1. NADH + Dihydroxyacetone phosphate + Hydrogen Ion => NAD + Glycerol 3-phosphate; catalysed by Glycerol-3-phosphate dehydrogenase [NAD(+)], cytoplasmic (GPD1)
2. Arachidonyl-CoA + Glycerol 3-phosphate => Coenzyme A + LPA(20:4(5Z,8Z,11Z,14Z)/0:0); catalysed by Dihydroxyacetone phosphate acyltransferase (GNPAT)
3. Transport: LPA(20:4(5Z,8Z,11Z,14Z)/0:0) [Mitochondrial Outer Membrane] => LPA(20:4(5Z,8Z,11Z,14Z)/0:0) [Endoplasmic Reticulum Membrane]
4. LPA(20:4(5Z,8Z,11Z,14Z)/0:0) + Eicosatetraenoyl-CoA => Coenzyme A + PA(20:4(5Z,8Z,11Z,14Z)/20:4(8Z,11Z,14Z,17Z)); catalysed by 1-acyl-sn-glycerol-3-phosphate acyltransferase alpha (AGPAT1)
5. Water + PA(20:4(5Z,8Z,11Z,14Z)/20:4(8Z,11Z,14Z,17Z)) => DG(20:4(5Z,8Z,11Z,14Z)/20:4(8Z,11Z,14Z,17Z)/0:0) + Phosphate; catalysed by Lipin 1 (LPIN1)
6. DG(20:4(5Z,8Z,11Z,14Z)/20:4(8Z,11Z,14Z,17Z)/0:0) + Docosanoyl-CoA => Coenzyme A + TG(20:4(5Z,8Z,11Z,14Z)/20:4(8Z,11Z,14Z,17Z)/22:0); catalysed by Diacylglycerol O-acyltransferase 1 (DGAT1)

Linked pathways
Glycolysis via Dihydroxyacetone phosphate

Proteins
Glycerol-3-phosphate dehydrogenase [NAD(+)], cytoplasmic (GPD1, Q5EA88); Dihydroxyacetone phosphate acyltransferase (GNPAT, A4IF87); Lipin 1 (LPIN1, E1BPE8); Diacylglycerol O-acyltransferase 1 (DGAT1, Q8MK44); 1-acyl-sn-glycerol-3-phosphate acyltransferase alpha (AGPAT1, Q95JH2)

Metabolites
Arachidonyl-CoA; Coenzyme A; DG(20:4(5Z,8Z,11Z,14Z)/20:4(8Z,11Z,14Z,17Z)/0:0); Dihydroxyacetone phosphate; Docosanoyl-CoA; Eicosatetraenoyl-CoA; Glycerol 3-phosphate; Hydrogen Ion; LPA(20:4(5Z,8Z,11Z,14Z)/0:0); NAD; NADH; PA(20:4(5Z,8Z,11Z,14Z)/20:4(8Z,11Z,14Z,17Z)); Phosphate; TG(20:4(5Z,8Z,11Z,14Z)/20:4(8Z,11Z,14Z,17Z)/22:0); Water

Pathway: De Novo Triacylglycerol Biosynthesis TG(20:4(5Z,8Z,11Z,14Z)/20:4(8Z,11Z,14Z,17Z)/22:0) (SMP0076801, PW077817)